One subsystem of AGORA2 Streptococcus pneumoniae GA17328, a genome-scale metabolic model of Streptococcus pneumoniae GA17328, version 2.01: 7 reactions and 8 genes.

1. L,L-diaminopimelate aminotransferase, EC 2.6.1.83
   LL-2,6-Diaminoheptanedioate + 2-Oxoglutarate <=> L-glutamate + Water + proton + 2,3,4,5-Tetrahydrodipicolinate  (cytosol)
   Genes: 760790.3.2136.peg

2. Acetyl-L,L-diaminopimelate aminotransferase, EC 2.6.1.-
   2-Oxoglutarate + N6-Acetyl-LL-2,6-diaminoheptanedioate <=> N Acetyl L 2 amino 6 oxopimelate + L-glutamate  (cytosol)
   Genes: 760790.3.2134.peg or 760790.3.2135.peg

3. 4-hydroxy-tetrahydrodipicolinate reductase
   4-hydroxy-tetrahydrodipicolinate + proton + Nicotinamide adenine dinucleotide - reduced <=> Water + Nicotinamide adenine dinucleotide + 2,3,4,5-Tetrahydrodipicolinate  (cytosol)
   Genes: 760790.3.1586.peg

4. 2,3,4,5-Tetrahydrodipicolinate conversion to L-2-Amino-6-oxopimelate (spontaneous)
   Water + proton + 2,3,4,5-Tetrahydrodipicolinate => L-2-Amino-6-oxopimelate  (cytosol)

5. 4-hydroxy-tetrahydrodipicolinate synthase
   L-Aspartate 4-semialdehyde + Pyruvate <=> 4-hydroxy-tetrahydrodipicolinate + Water + proton  (cytosol)
   Genes: 760790.3.1068.peg or 760790.3.1837.peg

6. diaminopimelate decarboxylase, EC 4.1.1.20
   meso-2,6-Diaminoheptanedioate + proton => Carbon dioxide + L-lysine  (cytosol)
   Genes: SPAR49_RS13300

7. lysine decarboxylase, EC 4.1.1.18
   proton + L-lysine => 1,5-Diaminopentane + Carbon dioxide  (cytosol)
   Genes: SPAR49_RS08340

Subsystem: Lysine metabolism